Glucosinolate biosynthesis in Francisella tularensis subsp. tularensis
Subsystem of 119856.8 (emmamglass/PATHGENN), a genome-scale metabolic model of Francisella tularensis subsp. tularensis. It holds 7 reactions and 2 genes.
The model file names no subsystems; reactions are grouped by the subsystem or pathway that their identifiers have in BiGG, VMH, KEGG or MetaCyc, so a group may be only a fragment of its pathway.
Identifiers like ftd:AS84_654 are KEGG genes, often of other species, which seem to stand in for this genome's matching genes.

1. 2-(2'-methylthio)ethylmalate hydroxymutase (rxn13975_c), EC 5.4.4.-
   2-(2'-Methylthio)ethylmalate <=> 3-(2'-Methylthio)ethylmalate  (cytosol)
   Genes: ftd:AS84_654

2. 2-(3'-methylthio)heptylmalate hydroxymutase (rxn14156_c), EC 5.4.4.-
   2-(7'-Methylthio)heptylmalate <=> 3-(7'-Methylthio)heptylmalate  (cytosol)
   Genes: ftd:AS84_654

3. 2-(3'-methylthio)butylmalate hydroxymutase (rxn14059_c), EC 5.4.4.-
   2-(4'-Methylthio)butylmalate <=> 3-(4'-Methylthio)butylmalate  (cytosol)
   Genes: ftd:AS84_654

4. 2-(3'-methylthio)pentylmalate hydroxymutase (rxn14278_c), EC 5.4.4.-
   2-(5'-Methylthio)pentylmalate <=> 3-(5'-Methylthio)pentylmalate  (cytosol)
   Genes: ftd:AS84_654

5. 2-(3'-methylthio)hexylmalate hydroxymutase (rxn13995_c), EC 5.4.4.-
   2-(6'-Methylthio)hexylmalate <=> 3-(6'-Methylthio)hexylmalate  (cytosol)
   Genes: ftd:AS84_654

6. 2-(3'-methylthio)propylmalate hydroxymutase (rxn14248_c), EC 5.4.4.-
   2-(3'-Methylthio)propylmalate <=> 3-(3'-Methylthio)propylmalate  (cytosol)
   Genes: ftd:AS84_654

7. L-methionine:2-oxo-acid aminotransferase (rxn14382_c), EC 2.6.1.-, 2.6.1.88
   2-Oxo acid + L-Methionine <=> 4-methylthio 2-oxobutyrate + L-Amino acid  (cytosol)
   Genes: fty:CH70_560

Genes: ftd:AS84_654, fty:CH70_560